Pantothenate and CoA biosynthesis in Gardnerella vaginalis
Subsystem of 2702.151 (emmamglass/Gardnerella_Pangenome), a genome-scale metabolic model of Gardnerella vaginalis. It holds 8 reactions and 6 genes.
The model file names no subsystems; reactions are grouped by the subsystem or pathway that their identifiers have in BiGG, VMH, KEGG or MetaCyc, so a group may be only a fragment of its pathway.
Gene identifiers with a prefix, such as gva:HMPREF0424_1194, appear to be sequence matches in KEGG and can belong to other species.

- apo-ACP + CoA <-> Adenosine 3-5-bisphosphate + ACP in the cytosol. CoA:apo-[acyl-carrier-protein] pantetheinephosphotransferase (EC 2.7.8.-, 2.7.8.7), encoded by gva:HMPREF0424_1194.
- Pantoate + NADP <-> 2-Dehydropantoate + NADPH + H+ in the cytosol. (R)-Pantoate:NADP+ 2-oxidoreductase (EC 1.1.1.169), encoded by gva:HMPREF0424_1333.
- 2 Pyruvate + H+ -> ALCTT + CO2 in the cytosol. Acetolactate Synthase (EC 2.2.1.6), encoded by gva:HMPREF0424_1043.
- Pantetheine + ATP <-> Phosphopantetheine + ADP + H+ in the cytosol. ATP:pantothenate 4'-phosphotransferase (EC 2.7.1.33, 2.7.1.34), encoded by gva:HMPREF0424_1063.
- Phosphopantetheine + ATP -> Dephospho-CoA + PPi in the cytosol. Pantetheine-Phosphate Adenylyltransferase (EC 2.7.7.3), encoded by gva:HMPREF0424_0332.
- ATP + Dephospho-CoA -> ADP + CoA + H+ in the cytosol. Dephospho-Coa Kinase (EC 2.7.1.24), encoded by gva:HMPREF0424_0605.
- PAN + ATP <-> 4-phosphopantothenate + ADP + H+ in the cytosol. ATP:pantothenate 4'-phosphotransferase (EC 2.7.1.33), encoded by gva:HMPREF0424_1063.
- N-Pantothenoylcysteine + ATP <-> (R)-4'-Phosphopantothenoyl-L-cysteine + ADP + H+ in the cytosol. ATP:pantothenate 4'-phosphotransferase (EC 2.7.1.33), encoded by gva:HMPREF0424_1063.